1496.17314.PATRIC.KEGGprot.bhi (csbl/cdifficile_diet_interactions): Fluorobenzoate degradation
Organism: an organism or community that the file does not name
3 reactions and 3 genes.
The model file names no subsystems; reactions are grouped by the subsystem or pathway that their identifiers have in BiGG, VMH, KEGG or MetaCyc, so a group may be only a fragment of its pathway.
Identifiers like mgy:MGMSRv2__3679 are KEGG genes, often of other species, which seem to stand in for this genome's matching genes.

1. 5-fluoromuconolactone lactonohydrolase, EC 3.1.1.45
   5-Fluoromuconolactone + H2O <-> F- + 2 H+ + Maleylacetate  (cytosol)
   Genes: mgy:MGMSRv2__3679 or pla:Plav_2252

2. 4-fluoromuconolactone lactonohydrolase, EC 3.1.1.45
   4-Fluoromuconolactone + H2O <-> 2 H+ + F- + Maleylacetate  (cytosol)
   Genes: mgy:MGMSRv2__3679 or pla:Plav_2252

3. 4-fluoromuconolactone lyase (decyclizing), EC 5.5.1.1
   4-Fluoromuconolactone -> 3-Fluoro-cis,cis-muconate + H+  (cytosol)
   Genes: pdx:Psed_0821

Genes: mgy:MGMSRv2__3679, pla:Plav_2252, pdx:Psed_0821